One subsystem of MAG4 (Sahak212/metabolic_models), a genome-scale metabolic model of an organism or community that the file does not name: 4 reactions and 1 gene.

- D-glucose-6-phosphate <=> D-fructose-6-phosphate in the cytosol. D-glucose-6-phosphate aldose-ketose-isomerase (EC 5.3.1.9), encoded by contig_4_1361796_1360795.
- beta-D-Glucose 6-phosphate <=> D-fructose-6-phosphate in the cytosol. beta-D-Glucose 6-phosphate ketol-isomerase (EC 5.3.1.9), encoded by contig_4_1361796_1360795.
- D-glucose-6-phosphate <=> beta-D-Glucose 6-phosphate in the cytosol. alpha-D-Glucose 6-phosphate ketol-isomerase (EC 5.3.1.9), encoded by contig_4_1361796_1360795.
- 6-O-phosphonato-alpha-D-glucopyranose <=> 6-O-phosphonato-beta-D-fructofuranose in the cytosol. alpha-D-Glucose 6-phosphate ketol-isomerase (EC 5.3.1.9), encoded by contig_4_1361796_1360795.

Subsystem: UDP-N-acetyl-D-galactosamine biosynthesis III